Transport, Outer Membrane Porin in an organism or community that the file does not name
Subsystem of GCF_003149285.1 (pascalaldo/bigg_models_data), a genome-scale metabolic model of an organism or community that the file does not name. It holds 20 reactions and 2 genes.
The model file names no subsystems; reactions are grouped by the subsystem or pathway that their identifiers have in BiGG, VMH, KEGG or MetaCyc, so a group may be only a fragment of its pathway.

1. CO2 transport via diffusion (extracellular to periplasm) (CO2tex)
   CO2 [extracellular space] ⇌ CO2 [periplasm]
   Genes: none (spontaneous)
   MetaNetX MNXR96810

2. Iron (II) transport via diffusion (extracellular to periplasm) (FE2tex)
   Fe2+ [extracellular space] ⇌ Fe2+ [periplasm]
   Genes: CLOINNGCF_003149285_09145
   Rhea 28486, 28487; MetaNetX MNXR99505

3. H2O transport via diffusion (extracellular to periplasm) (H2Otex)
   H2O [extracellular space] ⇌ H2O [periplasm]
   Genes: none (spontaneous)
   Rhea 29667, 29668; MetaNetX MNXR98641

4. Magnesium (Mg+2) transport via diffusion (extracellular to periplasm) (MG2tex)
   Magnesium [extracellular space] ⇌ Magnesium [periplasm]
   Genes: CLOINNGCF_003149285_20750
   Rhea 29827, 29828; MetaNetX MNXR101507

5. Ammonia transport via diffusion (extracellular to periplasm) (NH4tex)
   Ammonium [extracellular space] ⇌ Ammonium [periplasm]
   Genes: none (spontaneous)
   Rhea 28747, 28748; MetaNetX MNXR101950

6. Oxygen transport via diffusion (extracellular to periplasm) (O2tex)
   O2 [extracellular space] ⇌ O2 [periplasm]
   Genes: none (spontaneous)
   MetaNetX MNXR102090

Boundary reactions, extracellular space, both ways: Adenine; 2-Aminoethylphosphonate; N-Acetyl-D-glucosamine(anhydrous)N-Acetylmuramic acid; Cadmium; Chloride; D-Fructose; D Galactosamine C6H13NO5; Potassium; L-alanine-L-glutamate; 2(alpha-D-Mannosyl)-D-glycerate; D-Mannitol; L-Prolinylglycine; Selenate; Urea.

Genes: CLOINNGCF_003149285_09145, CLOINNGCF_003149285_20750